Path2Models BMID000000140795: Biotin metabolism
Organism: Pseudomonas mendocina (strain ymp)
18 reactions and 18 genes.
The model assigns no subsystems; reactions are grouped by the KEGG pathway of their KEGG reaction, so a group may be only a fragment of its pathway. Arrows are two-way because the pipeline did not curate directions.

1. Biotinyl-5'-AMP:apo-[carboxylase] ligase (AMP-forming) (MNXR48741_i), EC 6.3.4.10, 6.3.4.11, 6.3.4.15, 6.3.4.9
   H(+) + AMP + Holo-[carboxylase] <-> biotinyl-5'-AMP + Apo-[carboxylase]  (intracellular)
   Genes: Pmen_3926

2. biotin:CoA ligase (AMP-forming) (MNXR934_i), EC 6.2.1.11, 6.3.4.10, 6.3.4.11, 6.3.4.15, 6.3.4.9
   H(+) + ATP + biotin <-> diphosphate(3-) + biotinyl-5'-AMP  (intracellular)
   Genes: Pmen_3926

3. 6-Carboxyhyxanoate:CoA ligase (AMP-forming) (MNXR1141_i), EC 6.2.1.14
   diphosphate(3-) + AMP + pimeloyl-CoA(5-) <-> CoA + pimelate(2-) + ATP  (intracellular)
   Genes: MetaCyc_GHR6_4160_MONOMER

4. 7,8-Diaminononanoate:carbon-dioxide cyclo-ligase (MNXR1455_i), EC 6.3.3.3
   3 H(+) + dethiobiotin(1-) + ADP + phosphate <-> 7,8-diaminononanoate cation + CO(2) + ATP  (intracellular)
   Genes: Pmen_4084 or MetaCyc_GHR6_4157_MONOMER

5. 6-Carboxyhexanoyl-CoA:L-alanine C-carboxyhexanoyltransferase (decarboxylating) (MNXR733_i), EC 2.3.1.47
   H(+) + L-alanine zwitterion + pimeloyl-CoA(5-) <-> 8-amino-7-oxononanoic acid zwitterion + CoA + CO(2)  (intracellular)
   Genes: Pmen_4087 or MetaCyc_GHR6_4160_MONOMER

6. S-Adenosyl-L-methionine:8-amino-7-oxononanoate aminotransferase (MNXR700_i), EC 2.6.1.62
   8-amino-7-oxononanoic acid zwitterion + S-adenosyl-L-methionine <-> 7,8-diaminononanoate cation + S-adenosyl-4-methylthio-2-oxobutanoate  (intracellular)
   Genes: Pmen_0413 or MetaCyc_GHR6_413_MONOMER

7. RXN-11484.c (MNXR61376_i), EC 2.3.1.47
   8-amino-7-oxononanoic acid zwitterion + CO(2) + holo-[acyl-carrier protein] <-> Pimelyl-[acyl-carrier protein] + L-alanine zwitterion  (intracellular)
   Genes: Pmen_4087

8. pimelyl-[acyl-carrier protein] methyl ester hydrolase (MNXR9407_i), EC 3.1.1.85
   Pimelyl-[acyl-carrier protein] + methanol <-> Pimelyl-[acyl-carrier protein] methyl ester + H2O  (intracellular)
   Genes: Pmen_4086

9. pimelyl-[acyl-carrier protein]-methyl-ester:NADP+ oxidoreductase (MNXR61374_i), EC 1.3.1.10
   H(+) + NADPH + Enoylpimeloyl-[acp] methyl ester <-> Pimelyl-[acyl-carrier protein] methyl ester + NADP(+)  (intracellular)
   Genes: Pmen_2056

10. 3-hydroxyglutaryl-[acp]-methyl-ester:NADP+ oxidoreductase (MNXR61368_i), EC 1.1.1.100
   H(+) + NADPH + 3-Ketoglutaryl-[acp] methyl ester <-> NADP(+) + 3-Hydroxyglutaryl-[acp] methyl ester  (intracellular)
   Genes: Pmen_0744 or Pmen_1628 or Pmen_3684

11. 3-hydroxyglutaryl-[acp]-methyl-ester hydro-lyase (MNXR61369_i), EC 4.2.1.59
   H2O + Enoylglutaryl-[acp] methyl ester <-> 3-Hydroxyglutaryl-[acp] methyl ester  (intracellular)
   Genes: Pmen_3042

12. glutaryl-[acp]-methyl-ester:NADP+ oxidoreductase (MNXR61370_i), EC 1.3.1.10
   H(+) + NADPH + Enoylglutaryl-[acp] methyl ester <-> NADP(+) + Glutaryl-[acp] methyl ester  (intracellular)
   Genes: Pmen_2056

13. glutaryl-[acp]-methyl-ester:malonyl-[acyl-carrier protein] C-acyltransferase (decarboxylating) (MNXR61371_i), EC 2.3.1.179, 2.3.1.41
   CO(2) + holo-[acyl-carrier protein] + 3-Ketopimeloyl-[acp] methyl ester <-> carboxyacetyl-[acyl-carrier protein] + Glutaryl-[acp] methyl ester  (intracellular)
   Genes: Pmen_2335 or Pmen_2470 or Pmen_1630

14. S-adenosyl-L-methionine:malonyl-CoA O-methyltransferase (MNXR61181_i), EC 2.1.1.197
   H(+) + S-adenosyl-L-homocysteine + Malonyl-[acp] methyl ester <-> S-adenosyl-L-methionine + carboxyacetyl-[acyl-carrier protein]  (intracellular)
   Genes: Pmen_4085

15. dethiobiotin:sulfur sulfurtransferase (MNXR59220_i), EC 2.8.1.6
   2 H(+) + dethiobiotin(1-) + 2 S-adenosyl-L-methionine + 2 e(-) + a sulfur acceptor <-> biotin + 2 5'-deoxyadenosine + 2 L-methionine zwitterion  (intracellular)
   Genes: Pmen_4088

16. malonyl-[acyl-carrier protein]-methyl-ester:malonyl-[acyl-carrier protein] C-acyltransferase (MNXR61367_i), EC 2.3.1.179, 2.3.1.41
   CO(2) + holo-[acyl-carrier protein] + 3-Ketoglutaryl-[acp] methyl ester <-> carboxyacetyl-[acyl-carrier protein] + Malonyl-[acp] methyl ester  (intracellular)
   Genes: Pmen_2335 or Pmen_2470 or Pmen_1630

17. 3-hydroxypimeloyl-[acp]-methyl-ester:NADP+ oxidoreductase (MNXR61372_i), EC 1.1.1.100
   H(+) + NADPH + 3-Ketopimeloyl-[acp] methyl ester <-> NADP(+) + 3-Hydroxypimeloyl-[acp] methyl ester  (intracellular)
   Genes: Pmen_0744 or Pmen_1628 or Pmen_3684

18. 3-hydroxypimeloyl-[acp]-methyl-ester hydro-lyase (MNXR61373_i), EC 4.2.1.59
   H2O + Enoylpimeloyl-[acp] methyl ester <-> 3-Hydroxypimeloyl-[acp] methyl ester  (intracellular)
   Genes: Pmen_3042

Genes: Pmen_3926, Pmen_4088, Pmen_4084, MetaCyc_GHR6_4157_MONOMER, Pmen_0413, MetaCyc_GHR6_413_MONOMER, Pmen_4087, MetaCyc_GHR6_4160_MONOMER, Pmen_4086, Pmen_4085, Pmen_0744, Pmen_1628, Pmen_3684, Pmen_3042, Pmen_2056, Pmen_2335, Pmen_2470, Pmen_1630